Polycyclic aromatic hydrocarbon degradation in Pseudomonas putida (strain DOT-T1E)
Subsystem of Path2Models BMID000000142570, a genome-scale metabolic model of Pseudomonas putida (strain DOT-T1E). It holds 2 reactions and 3 genes.
The model assigns no subsystems; reactions are grouped by the KEGG pathway of their KEGG reaction, so a group may be only a fragment of its pathway. Arrows are two-way because the pipeline did not curate directions.

1. Protocatechuate:oxygen 3,4-oxidoreductase (decyclizing) (MNXR4119_i), EC 1.13.11.3
   2 H(+) + 3-carboxy-cis,cis-muconate(3-) <=> 3,4-dihydroxybenzoate + dioxygen  (intracellular)
   Genes: T1E_0829 or T1E_0830

2. 1,2-dihydrophthalic acid:NAD+ oxidoreductase (MNXR44173_i), EC 1.3.1.19
   H(+) + NADH(2-) + phthalate(2-) <=> NAD(+) + 1,2-Dihydrophthalic acid  (intracellular)
   Genes: T1E_4270

Genes: T1E_0829, T1E_0830, T1E_4270